AGORA2 Staphylococcus aureus M0450: Squalene and cholesterol synthesis
Organism: Staphylococcus aureus M0450
5 reactions and 5 genes.

1. Hydroxymethylglutaryl CoA synthase, EC 2.3.3.10
   CoA + H+ + Hydroxymethylglutaryl-CoA <-> Acetoacetyl-CoA + Acetyl-CoA + H2O  (cytosol)
   Genes: U13_RS16490

2. Mevalonate Kinase (ATP) Cytosol
   ATP + (R)-mevalonate -> (R)-5-phosphonatomevalonate(3-) + ADP + H+  (cytosol)
   Genes: U13_RS06660

3. Phosphomevalonate Kinase, Cytosol
   (R)-5-phosphonatomevalonate(3-) + ATP -> (R)-5-Diphosphomevalonate + ADP  (cytosol)
   Genes: U13_RS06670

4. Diphosphomevalonate Decarboxylase, Cytosol
   (R)-5-Diphosphomevalonate + ATP -> ADP + CO2 + Isopentenyl diphosphate + phosphate  (cytosol)
   Genes: U13_RS06665

5. Isopentenyl-Diphosphate D-Isomerase, EC 5.3.3.2
   Isopentenyl diphosphate <-> Dimethylallyl diphosphate  (cytosol)
   Genes: U13_RS15510

Genes: U13_RS06665, U13_RS16490, U13_RS15510, U13_RS06660, U13_RS06670